Phosphatidylethanolamine Biosynthesis PE(20:3(5Z,8Z,11Z)/20:3(8Z,11Z,14Z)) (SMP0087811, PW088830)

Organism: Rattus norvegicus
Category: Metabolite Pathway / Metabolic
Propagated by homology from PW016378

Description:
Phosphatidylethanolamines (PE) are a class of phospholipids that incorporate a phosphoric acid headgroup into a diacylglycerol backbone. They are the second most abundant phospholipid in eukaryotic cell membranes, and contrary to phosphatidylcholine, it is concentrated with phosphatidylserine in the cell membrane's inner leaflet. In the visualization, all enzymes that are dark green in colour are membrane-localized. The first pathway synthesizes phosphatidylethanolamine from ethanolamine via the Kennedy pathway. First, the cytosol-localized enzyme choline/ethanolamine kinase catalyzes the conversion of choline into phosphocholine. Second, choline-phosphate cytidylyltransferase, localized to the endoplasmic reticulum membrane, catalyzes the conversion of phosphocholine to CDP-choline. Last, choline/ethanolaminephosphotransferase catalyzes phosphatidylcholine biosynthesis from CDP-choline. It requires either magnesium or manganese ions as cofactors. Phosphatidylethanolamine is also synthesized from phosphatidylserine at the mitochondrial inner membrane by phosphatidylserine decarboxylase. Phosphatidylserine, itself, is synthesized using a base-exchange reaction with phosphatidylcholine. This reaction is catalyzed by phosphatidylserine synthase which is located in the endoplasmic reticulum membrane.

Proteins:
Phosphatidylserine decarboxylase proenzyme, mitochondrial (Pisd, D3ZAW2); Phosphatidylserine synthase 1 (Ptdss1, Q5PQL5); Ethanolamine-phosphate cytidylyltransferase (Pcyt2, O88637); Choline kinase alpha (Chka, Q01134); Cholinephosphotransferase 1 (Chpt1, Q66H21)

Metabolites:
Adenosine diphosphate; Adenosine triphosphate; CDP-Ethanolamine; Carbon dioxide; Choline; Cytidine monophosphate; Cytidine triphosphate; DG(20:3(5Z,8Z,11Z)/20:3(8Z,11Z,14Z)/0:0); Ethanolamine; Hydrogen Ion; L-Serine; O-Phosphoethanolamine; PC(20:3(5Z,8Z,11Z)/20:3(8Z,11Z,14Z)); PE(20:3(5Z,8Z,11Z)/20:3(8Z,11Z,14Z)); PS(20:3(5Z,8Z,11Z)/20:3(8Z,11Z,14Z)); Pyrophosphate

Steps:
1. L-Serine + PC(20:3(5Z,8Z,11Z)/20:3(8Z,11Z,14Z)) => PS(20:3(5Z,8Z,11Z)/20:3(8Z,11Z,14Z)) + Choline; catalysed by Phosphatidylserine synthase 1 (Ptdss1); EC 2.7.8.-
2. Transport: PS(20:3(5Z,8Z,11Z)/20:3(8Z,11Z,14Z)) [Endoplasmic Reticulum Membrane] => PS(20:3(5Z,8Z,11Z)/20:3(8Z,11Z,14Z)) [Mitochondrial Inner Membrane]
3. PS(20:3(5Z,8Z,11Z)/20:3(8Z,11Z,14Z)) => Carbon dioxide + PE(20:3(5Z,8Z,11Z)/20:3(8Z,11Z,14Z)); catalysed by Phosphatidylserine decarboxylase proenzyme, mitochondrial (Pisd)
4. Transport: PE(20:3(5Z,8Z,11Z)/20:3(8Z,11Z,14Z)) [Endoplasmic Reticulum Membrane] => PE(20:3(5Z,8Z,11Z)/20:3(8Z,11Z,14Z)) [Mitochondrial Inner Membrane]
5. Ethanolamine + Adenosine triphosphate => Adenosine diphosphate + Hydrogen Ion + O-Phosphoethanolamine; catalysed by Choline/ethanolamine kinase (Chka); EC 2.7.1.82
6. Cytidine triphosphate + O-Phosphoethanolamine => CDP-Ethanolamine + Pyrophosphate; catalysed by Ethanolamine-phosphate cytidylyltransferase (Pcyt2); EC 2.7.7.14
7. CDP-Ethanolamine + DG(20:3(5Z,8Z,11Z)/20:3(8Z,11Z,14Z)/0:0) => Cytidine monophosphate + PE(20:3(5Z,8Z,11Z)/20:3(8Z,11Z,14Z)); catalysed by Cholinephosphotransferase 1 (Chpt1)

Linked pathways:
Phosphatidylcholine Biosynthesis via PC(20:3(5Z,8Z,11Z)/20:3(8Z,11Z,14Z))

References:
PMID 15057822, PMID 15632090, PMID 22673903, PMID 15489334, PMID 6862014, PMID 2618245